Metabolic pathways - Laribacter hongkongensis (part 7 of 7)
KEGG pathway lhk01100
Organism: Laribacter hongkongensis (Prokaryotes > Bacteria > Betaproteobacteria > Laribacter)
Projected from a reference pathway through KEGG orthologs, so not all of it need apply to this organism.
Only part of this genome's gene assignments is listed here.

## Further reactions
  Thymine <=> Thymidine. Thymidine + Orthophosphate <=> Thymine + 2-Deoxy-D-ribose 1-phosphate (R01570, EC 2.4.2.2). Catalysed by purine/pyrimidine-nucleoside phosphorylase: LHK_01600.
  dTTP <=> dTMP. dTTP + H2O <=> dTMP + Diphosphate (R11323, EC 3.6.1.-). Catalysed by nucleoside triphosphate pyrophosphatase: LHK_00076.
  Thymidine <=> dTMP. dTMP + H2O <=> Thymidine + Orthophosphate (R01569, EC 3.1.3.5). Catalysed by 5'/3'-nucleotidase: surE.
  7,8-Diaminononanoate <=> 8-Amino-7-(carboxyamino)nonanoate. 7,8-Diaminononanoate + CO2 <=> 8-Amino-7-(carboxyamino)nonanoate (R12933, EC 6.3.3.3). Catalysed by dethiobiotin synthetase: bioD.
  3-Hydroxypimeloyl-CoA <=> 3-Oxopimeloyl-CoA. 3-Hydroxypimeloyl-CoA + NAD+ <=> 3-Oxopimeloyl-CoA + NADH + H+ (R05305, EC 1.1.1.35). Catalysed by 3-hydroxyacyl-CoA dehydrogenase: fadB.
  3-Oxopimeloyl-CoA <=> Glutaryl-CoA. 3-Oxopimeloyl-CoA + CoA <=> Glutaryl-CoA + Acetyl-CoA (R05586, EC 2.3.1.16). Catalysed by acetyl-CoA acyltransferase: fadA.
  Biotin <=> Biotinyl-5'-AMP. ATP + Biotin <=> Diphosphate + Biotinyl-5'-AMP (R01074, EC 6.3.4.15). Catalysed by BirA family transcriptional regulator, biotin operon repressor / biotin---[acetyl-CoA-carboxylase] ligase: birA (LHK_03252).
  Biotinyl-5'-AMP <=> Holo-[carboxylase]. Biotinyl-5'-AMP + Apo-[carboxylase] <=> AMP + Holo-[carboxylase] (R05145, EC 6.3.4.15). Catalysed by BirA family transcriptional regulator, biotin operon repressor / biotin---[acetyl-CoA-carboxylase] ligase: birA.
  Urea <=> HCO3-. Urea + 2 H2O <=> HCO3- + 2 Ammonia (R13420, EC 3.5.1.5). Catalysed by urease subunit alpha: LHK_01037; urease subunit beta: LHK_01036; urease subunit gamma: LHK_01035.
  HCO3- <=> CO2. HCO3- + H+ <=> CO2 + H2O (R10092, EC 4.2.1.1). Catalysed by carbonic anhydrase: LHK_00515.
  S-Adenosyl-L-homocysteine <=> S-Inosyl-L-homocysteine. S-Adenosyl-L-homocysteine + H2O <=> S-Inosyl-L-homocysteine + Ammonia (R00193, EC 3.5.4.28). Catalysed by 5-methylthioadenosine/S-adenosylhomocysteine deaminase: LHK_00952.
  7,8-Dihydrobiopterin <=> Biopterin. 7,8-Dihydrobiopterin + NADP+ <=> Biopterin + NADPH + H+ (R12644, EC 1.5.1.33). Catalysed by pteridine reductase: LHK_00282.
  Tetrahydrobiopterin <=> Biopterin. Tetrahydrobiopterin + 2 NADP+ <=> Biopterin + 2 NADPH + 2 H+ (R01812, EC 1.5.1.33). Catalysed by pteridine reductase: LHK_00282.
  4a-Hydroxytetrahydrobiopterin <=> Dihydrobiopterin. 4a-Hydroxytetrahydrobiopterin <=> Dihydrobiopterin + H2O (R04734, EC 4.2.1.96). Catalysed by 4a-hydroxytetrahydrobiopterin dehydratase: phs (LHK_01381).
  Tetrahydrobiopterin <=> 7,8-Dihydrobiopterin. Tetrahydrobiopterin + NADP+ <=> 7,8-Dihydrobiopterin + NADPH + H+ (R11765, EC 1.5.1.3, 1.5.1.33). Catalysed by dihydrofolate reductase: LHK_00787; pteridine reductase: LHK_00282.
  O-Acetyl-L-serine <=> S-Sulfo-L-cysteine. O-Acetyl-L-serine + Thiosulfate <=> S-Sulfo-L-cysteine + Acetate (R03132, EC 2.5.1.144). Catalysed by S-sulfo-L-cysteine synthase (O-acetyl-L-serine-dependent): cysM (LHK_01262).
  Reduced FMN <=> Prenylated FMNH2. Dimethylallyl phosphate + Reduced FMN <=> Prenylated FMNH2 + Orthophosphate (R11225, EC 2.5.1.129). Catalysed by flavin prenyltransferase: LHK_02032.
  S-(Hydroxymethyl)glutathione <=> S-Formylglutathione. S-(Hydroxymethyl)glutathione + NAD+ <=> S-Formylglutathione + NADH + H+ (R06983, EC 1.1.1.284). Catalysed by S-(hydroxymethyl)glutathione dehydrogenase / alcohol dehydrogenase: fdhG.
  S-Formylglutathione <=> Formate. S-Formylglutathione + H2O <=> Formate + Glutathione (R00527, EC 3.1.2.12). Catalysed by S-formylglutathione hydrolase: LHK_02380.
  Molybdoenzyme molybdenum cofactor <=> Guanylyl molybdenum cofactor. Molybdoenzyme molybdenum cofactor + GTP <=> Guanylyl molybdenum cofactor + Diphosphate (R11581, EC 2.7.7.77). Catalysed by molybdenum cofactor guanylyltransferase: LHK_00039.
  Propanoate <=> Propanoyl-CoA. ATP + Propanoate + CoA <=> AMP + Diphosphate + Propanoyl-CoA (R00925, EC 6.2.1.1, 6.2.1.17). Catalysed by acetyl-CoA synthetase: acsA; propionyl-CoA synthetase: LHK_02062.
  Propanoate <=> Propanoyl phosphate. ATP + Propanoate <=> ADP + Propanoyl phosphate (R01353, EC 2.7.2.1). Catalysed by acetate kinase: LHK_02453.
  myo-Inositol 4-phosphate <=> myo-Inositol. myo-Inositol 4-phosphate + H2O <=> myo-Inositol + Orthophosphate (R01186, EC 3.1.3.25). Catalysed by myo-inositol-1(or 4)-monophosphatase: suhB2, suhB.
  N-Carbamoylputrescine <=> Putrescine. N-Carbamoylputrescine + H2O <=> Putrescine + CO2 + Ammonia (R01152, EC 3.5.1.53). Catalysed by N-carbamoylputrescine amidase: aguB (LHK_02170).
  Putrescine <=> 4-Aminobutyraldehyde. Putrescine + Pyruvate <=> 4-Aminobutyraldehyde + L-Alanine (R08714, EC 2.6.1.113). Catalysed by putrescine---pyruvate transaminase: LHK_02208.
  3,4-Dihydroxymandelaldehyde <=> 3,4-Dihydroxyphenylethyleneglycol. 3,4-Dihydroxyphenylethyleneglycol + NAD+ <=> 3,4-Dihydroxymandelaldehyde + NADH + H+ (R04880, EC 1.1.1.1). Catalysed by S-(hydroxymethyl)glutathione dehydrogenase / alcohol dehydrogenase: fdhG.
  Creatinine <=> Creatine. Creatinine + H2O <=> Creatine (R01884, EC 3.5.2.10). Catalysed by creatinine amidohydrolase: LHK_00490, LHK_00846.
  L-Glutamate 5-semialdehyde <=> L-Glutamate. L-Glutamate 5-semialdehyde + NAD+ + H2O <=> L-Glutamate + NADH + H+ (R00245, EC 1.2.1.88). Catalysed by RHH-type transcriptional regulator, proline utilization regulon repressor / proline dehydrogenase / delta 1-pyrroline-5-carboxylate dehydrogenase: putA.
  sn-Glycerol 3-phosphate <=> Glycerone phosphate. sn-Glycerol 3-phosphate + NAD+ <=> Glycerone phosphate + NADH + H+ (R00842, EC 1.1.1.94). Catalysed by glycerol-3-phosphate dehydrogenase (NAD(P)+): gpdA (LHK_02840).
  sn-Glycerol 3-phosphate <=> Glycerone phosphate. sn-Glycerol 3-phosphate + NADP+ <=> Glycerone phosphate + NADPH + H+ (R00844, EC 1.1.1.94). Catalysed by glycerol-3-phosphate dehydrogenase (NAD(P)+): gpdA.
  sn-Glycerol 3-phosphate <=> Glycerol. ATP + Glycerol <=> ADP + sn-Glycerol 3-phosphate (R00847, EC 2.7.1.30). Catalysed by glycerol kinase: glpK2 (LHK_03100).
  sn-Glycerol 3-phosphate <=> 1-Acyl-sn-glycerol 3-phosphate. Acyl phosphate + sn-Glycerol 3-phosphate <=> 1-Acyl-sn-glycerol 3-phosphate + Orthophosphate (R12241, EC 2.3.1.275). Catalysed by acyl phosphate:glycerol-3-phosphate acyltransferase: LHK_00623.
  1-Organyl-2-lyso-sn-glycero-3-phosphocholine <=> 1-Radyl-2-acyl-sn-glycero-3-phosphocholine. 1-Radyl-2-acyl-sn-glycero-3-phosphocholine + H2O <=> 1-Organyl-2-lyso-sn-glycero-3-phosphocholine + Carboxylate (R07387, EC 3.1.1.4). Catalysed by phospholipase A1/A2: LHK_00790.
  1,2-Diacyl-sn-glycerol <=> Phosphatidate. ATP + 1,2-Diacyl-sn-glycerol <=> ADP + Phosphatidate (R02240, EC 2.7.1.107). Catalysed by diacylglycerol kinase (ATP): LHK_02109.
  Phytic acid <=> Inositol 1,2,3,5,6-pentakisphosphate. Phytic acid + H2O <=> Inositol 1,2,3,5,6-pentakisphosphate + Orthophosphate (R03372, EC 3.1.3.26). Catalysed by 4-phytase / acid phosphatase: LHK_03226.
  CDP-diacylglycerol <=> Phosphatidylglycerophosphate. CDP-diacylglycerol + sn-Glycerol 3-phosphate <=> CMP + Phosphatidylglycerophosphate (R01801, EC 2.7.8.5). Catalysed by CDP-diacylglycerol---glycerol-3-phosphate 3-phosphatidyltransferase: pgsA (LHK_02626).
  Phosphatidylglycerophosphate <=> Phosphatidylglycerol. Phosphatidylglycerophosphate + H2O <=> Phosphatidylglycerol + Orthophosphate (R02029, EC 3.1.3.27). Catalysed by phosphatidylglycerophosphatase A: pgpA (LHK_02386).
  Cardiolipin <=> Phosphatidylglycerol. 2 Phosphatidylglycerol <=> Cardiolipin + Glycerol (R07390, EC 2.7.8.-). Catalysed by cardiolipin synthase A/B: LHK_01708.
  D-Glucose 6-phosphate <=> D-Fructose 6-phosphate (R00771, EC 5.3.1.9). Catalysed by glucose-6-phosphate isomerase: g6pI2.
  Cys-Gly <=> Glycine + L-Cysteine. Cys-Gly + H2O <=> L-Cysteine + Glycine (R00899, EC 3.4.11.1, 3.4.11.2, 3.4.13.-). Catalysed by leucyl aminopeptidase: ampA (LHK_01414); aminopeptidase N: pepN (LHK_02405); dipeptidase D: pepD (LHK_01745).
  Glutathione <=> R-S-Glutathione. RX + Glutathione <=> Halide + R-S-Glutathione (R03522, EC 2.5.1.18). Catalysed by glutathione S-transferase: LHK_00671, LHK_02182.
  R-S-Cysteinylglycine <=> S-Substituted L-cysteine. R-S-Cysteinylglycine + H2O <=> S-Substituted L-cysteine + Glycine (R04951, EC 3.4.11.1, 3.4.11.2, 3.4.13.-). Catalysed by leucyl aminopeptidase: ampA; aminopeptidase N: pepN; dipeptidase D: pepD.
  Glutathione disulfide <=> Glutathione. Hydrogen peroxide + 2 Glutathione <=> Glutathione disulfide + 2 H2O (R00274, EC 1.11.1.9). Catalysed by glutathione peroxidase: LHK_00424.
  Glutathione disulfide <=> Glutathione. 2 Glutathione + ROOH <=> Glutathione disulfide + H2O + ROH (R12578, EC 1.11.1.27). Catalysed by glutathione-dependent peroxiredoxin: LHK_01491.
  Tetrathionate <=> Thiosulfate. Tetrathionate + 2 e- <=> 2 Thiosulfate (R10150). Catalysed by tetrathionate reductase subunit A: LHK_01476; tetrathionate reductase subunit B: LHK_01478; tetrathionate reductase subunit C: LHK_01477.
  Nitroalkane <=> Nitrite. Ethylnitronate + Oxygen + Reduced FMN <=> Acetaldehyde + Nitrite + FMN + H2O (R00025, EC 1.13.12.16). Catalysed by nitronate monooxygenase: LHK_02685.
  4-Hydroxy-2-oxoglutarate <=> Glyoxylate. 4-Hydroxy-2-oxoglutarate <=> Pyruvate + Glyoxylate (R00470, EC 4.1.3.42). Catalysed by 2-dehydro-3-deoxyphosphogluconate aldolase / (4S)-4-hydroxy-2-oxoglutarate aldolase: alkD.
  L-Asparagine <=> L-Aspartate. L-Asparagine + H2O <=> L-Aspartate + Ammonia (R00485, EC 3.5.1.1). Catalysed by L-asparaginase: aspG1 (LHK_02108); L-asparaginase / beta-aspartyl-peptidase: LHK_00847.
  L-Asparagine <=> L-Aspartate. ATP + L-Aspartate + L-Glutamine + H2O <=> AMP + Diphosphate + L-Asparagine + L-Glutamate (R00578, EC 6.3.5.4). Catalysed by asparagine synthase (glutamine-hydrolysing): LHK_02790, LHK_02791.
  ITP <=> IMP. ITP + H2O <=> IMP + Diphosphate (R00720, EC 3.6.1.66). Catalysed by XTP/dITP diphosphohydrolase: ntpA.
  ITP <=> IDP. ATP + IDP <=> ADP + ITP (R00722, EC 2.7.4.6). Catalysed by nucleoside-diphosphate kinase: ndk.
  Ethanol <=> Acetaldehyde. Ethanol + NAD+ <=> Acetaldehyde + NADH + H+ (R00754, EC 1.1.1.1). Catalysed by S-(hydroxymethyl)glutathione dehydrogenase / alcohol dehydrogenase: fdhG.
  D-Ribose <=> D-Ribose 5-phosphate. ATP + D-Ribose <=> ADP + D-Ribose 5-phosphate (R01051, EC 2.7.1.15). Catalysed by ribokinase: rbsK (LHK_01710).
  ADP-ribose <=> D-Ribose 5-phosphate. ADP-ribose + H2O <=> AMP + D-Ribose 5-phosphate (R01054, EC 3.6.1.13, 3.6.1.-). Catalysed by ADP-ribose diphosphatase: mutT (LHK_02262).
  O-Acetyl-L-homoserine <=> L-Homocysteine. O-Acetyl-L-homoserine + Hydrogen sulfide <=> L-Homocysteine + Acetate (R01287, EC 2.5.1.49). Catalysed by O-acetylhomoserine (thiol)-lyase: metY.
  Phenyllactate <=> Phenylpyruvate. Phenyllactate + NAD+ <=> Phenylpyruvate + NADH + H+ (R01370, EC 1.1.1.237). Catalysed by hydroxycarboxylate dehydrogenase B: LHK_00733.
  Phenyllactate <=> Phenylpyruvate. Phenyllactate + NADP+ <=> Phenylpyruvate + NADPH + H+ (R01371, EC 1.1.1.237). Catalysed by hydroxycarboxylate dehydrogenase B: LHK_00733.
  Acyl-[acyl-carrier protein] <=> trans-2,3-Dehydroacyl-[acyl-carrier protein]. Acyl-[acyl-carrier protein] + NADP+ <=> trans-2,3-Dehydroacyl-[acyl-carrier protein] + NADPH + H+ (R01404, EC 1.3.1.10). Catalysed by enoyl-[acyl-carrier protein] reductase I: fabI.
  Cob(I)alamin <=> Cobamide coenzyme. ATP + Cob(I)alamin <=> Triphosphate + Cobamide coenzyme (R01492, EC 2.5.1.17). Catalysed by cob(I)alamin adenosyltransferase: LHK_01416.
  Deoxycytidine <=> dCMP. dCMP + H2O <=> Deoxycytidine + Orthophosphate (R01664, EC 3.1.3.5). Catalysed by 5'/3'-nucleotidase: surE.
  Pyridoxal <=> Pyridoxamine. Pyridoxamine + H2O + Oxygen <=> Pyridoxal + Ammonia + Hydrogen peroxide (R01710, EC 1.4.3.5). Catalysed by pyridoxamine 5'-phosphate oxidase: pdxH.
  Pyridoxal <=> Pyridoxine. Pyridoxine + Oxygen <=> Pyridoxal + Hydrogen peroxide (R01711, EC 1.4.3.5). Catalysed by pyridoxamine 5'-phosphate oxidase: pdxH.
  (R)-S-Lactoylglutathione <=> (R)-Lactate. (R)-S-Lactoylglutathione + H2O <=> Glutathione + (R)-Lactate (R01736, EC 3.1.2.6). Catalysed by hydroxyacylglutathione hydrolase: LHK_00876, LHK_00878.
  O-Acetyl-L-homoserine <=> L-Homoserine. Acetyl-CoA + L-Homoserine <=> CoA + O-Acetyl-L-homoserine (R01776, EC 2.3.1.31). Catalysed by homoserine O-acetyltransferase/O-succinyltransferase: metX.
  O-Acetyl-L-homoserine <=> L-Homocysteine. O-Acetyl-L-homoserine + Thiosulfate + Thioredoxin + H+ <=> L-Homocysteine + Sulfite + Thioredoxin disulfide + Acetate (R02026). Catalysed by O-acetylhomoserine (thiol)-lyase: metY.
  Arachidonate <=> Phosphatidylcholine. Phosphatidylcholine + H2O <=> 1-Acyl-sn-glycero-3-phosphocholine + Arachidonate (R01317, EC 3.1.1.4). Catalysed by phospholipase A1/A2: LHK_00790.
  Nicotinamide-beta-riboside <=> Nicotinamide D-ribonucleotide. Nicotinamide D-ribonucleotide + H2O <=> Nicotinamide-beta-riboside + Orthophosphate (R02323, EC 3.1.3.5). Catalysed by 5'/3'-nucleotidase: surE.
  Nicotinamide D-ribonucleotide <=> NAD+. ATP + Nicotinamide D-ribonucleotide <=> Diphosphate + NAD+ (R00137, EC 2.7.7.18). Catalysed by nicotinate-nucleotide adenylyltransferase: LHK_00143.
  Nicotinamide D-ribonucleotide <=> Nicotinate D-ribonucleotide. Nicotinamide D-ribonucleotide + H2O <=> Nicotinate D-ribonucleotide + Ammonia (R02322, EC 3.5.1.42). Catalysed by nicotinamide-nucleotide amidase: cinA (LHK_02315).
  Deoxyuridine <=> dUMP. dUMP + H2O <=> Deoxyuridine + Orthophosphate (R02102, EC 3.1.3.5). Catalysed by 5'/3'-nucleotidase: surE.
  (R)-S-Lactoylglutathione <=> Methylglyoxal. (R)-S-Lactoylglutathione <=> Glutathione + Methylglyoxal (R02530, EC 4.4.1.5). Catalysed by lactoylglutathione lyase: LHK_00752.
  beta-D-Fructose 6-phosphate <=> alpha-D-Glucose 6-phosphate. alpha-D-Glucose 6-phosphate <=> beta-D-Fructose 6-phosphate (R02740, EC 5.3.1.9). Catalysed by glucose-6-phosphate isomerase: g6pI2.
  2-Deoxy-D-ribose 5-phosphate <=> Deoxyribose. 2-Deoxy-D-ribose 5-phosphate + ADP <=> Deoxyribose + ATP (R02750, EC 2.7.1.15). Catalysed by ribokinase: rbsK.
  3-Oxoacyl-[acyl-carrier protein] <=> (3R)-3-Hydroxyacyl-[acyl-carrier protein]. (3R)-3-Hydroxyacyl-[acyl-carrier protein] + NADP+ <=> 3-Oxoacyl-[acyl-carrier protein] + NADPH + H+ (R02767, EC 1.1.1.100). Catalysed by 3-oxoacyl-[acyl-carrier protein] reductase: fabG, fabG2, LHK_00844.
  (3R)-3-Hydroxyacyl-[acyl-carrier protein] <=> trans-2,3-Dehydroacyl-[acyl-carrier protein]. (3R)-3-Hydroxyacyl-[acyl-carrier protein] <=> trans-2,3-Dehydroacyl-[acyl-carrier protein] + H2O (R10208, EC 4.2.1.59). Catalysed by 3-hydroxyacyl-[acyl-carrier-protein] dehydratase: fabZ.
  UDP-N-acetylmuramoyl-L-alanine <=> UDP-N-acetylmuramoyl-L-alanyl-D-glutamate. ATP + UDP-N-acetylmuramoyl-L-alanine + D-Glutamate <=> ADP + Orthophosphate + UDP-N-acetylmuramoyl-L-alanyl-D-glutamate (R02783, EC 6.3.2.9). Catalysed by UDP-N-acetylmuramoylalanine--D-glutamate ligase: murD (LHK_03058).
  UDP-N-acetylmuramoyl-L-alanyl-gamma-D-glutamyl-L-lysine <=> UDPMurNAc(oyl-L-Ala-D-gamma-Glu-L-Lys-D-Ala-D-Ala). ATP + UDP-N-acetylmuramoyl-L-alanyl-gamma-D-glutamyl-L-lysine + D-Alanyl-D-alanine <=> ADP + Orthophosphate + UDPMurNAc(oyl-L-Ala-D-gamma-Glu-L-Lys-D-Ala-D-Ala) (R04573, EC 6.3.2.10). Catalysed by UDP-N-acetylmuramoyl-tripeptide--D-alanyl-D-alanine ligase: murF.
  UDPMurNAc(oyl-L-Ala-D-gamma-Glu-L-Lys-D-Ala-D-Ala) <=> MurAc(oyl-L-Ala-D-gamma-Glu-L-Lys-D-Ala-D-Ala)-diphospho-undecaprenol. UDPMurNAc(oyl-L-Ala-D-gamma-Glu-L-Lys-D-Ala-D-Ala) + di-trans,poly-cis-Undecaprenyl phosphate <=> UMP + MurAc(oyl-L-Ala-D-gamma-Glu-L-Lys-D-Ala-D-Ala)-diphospho-undecaprenol (R05629, EC 2.7.8.13). Catalysed by phospho-N-acetylmuramoyl-pentapeptide-transferase: mraY.
  MurAc(oyl-L-Ala-D-gamma-Glu-L-Lys-D-Ala-D-Ala)-diphospho-undecaprenol <=> Undecaprenyl-diphospho-N-acetylmuramoyl-(N-acetylglucosamine)-L-alanyl-gamma-D-glutamyl-L-lysyl-D-alanyl-D-alanine. MurAc(oyl-L-Ala-D-gamma-Glu-L-Lys-D-Ala-D-Ala)-diphospho-undecaprenol + UDP-N-acetyl-alpha-D-glucosamine <=> Undecaprenyl-diphospho-N-acetylmuramoyl-(N-acetylglucosamine)-L-alanyl-gamma-D-glutamyl-L-lysyl-D-alanyl-D-alanine + UDP (R05662, EC 2.4.1.227). Catalysed by UDP-N-acetylglucosamine--N-acetylmuramyl-(pentapeptide) pyrophosphoryl-undecaprenol N-acetylglucosamine transferase: LHK_03055.
  XTP <=> Xanthosine 5'-phosphate. XTP + H2O <=> Xanthosine 5'-phosphate + Diphosphate (R02720, EC 3.6.1.66). Catalysed by XTP/dITP diphosphohydrolase: ntpA.
  Pantetheine <=> Pantetheine 4'-phosphate. ATP + Pantetheine <=> ADP + Pantetheine 4'-phosphate (R02971, EC 2.7.1.33). Catalysed by type III pantothenate kinase: LHK_03253.
  UDP-N-acetylmuramoyl-L-alanine <=> UDP-N-acetylmuramate. ATP + UDP-N-acetylmuramate + L-Alanine <=> ADP + Orthophosphate + UDP-N-acetylmuramoyl-L-alanine (R03193, EC 6.3.2.8). Catalysed by UDP-N-acetylmuramate--alanine ligase: murC (LHK_03054).
  (R)-3-(4-Hydroxyphenyl)lactate <=> 3-(4-Hydroxyphenyl)pyruvate. (R)-3-(4-Hydroxyphenyl)lactate + NAD+ <=> 3-(4-Hydroxyphenyl)pyruvate + NADH + H+ (R03337, EC 1.1.1.237). Catalysed by hydroxycarboxylate dehydrogenase B: LHK_00733.
  (R)-3-(4-Hydroxyphenyl)lactate <=> 3-(4-Hydroxyphenyl)pyruvate. (R)-3-(4-Hydroxyphenyl)lactate + NADP+ <=> 3-(4-Hydroxyphenyl)pyruvate + NADPH + H+ (R03339, EC 1.1.1.237). Catalysed by hydroxycarboxylate dehydrogenase B: LHK_00733.
  2-Carboxy-2,5-dihydro-5-oxofuran-2-acetate <=> 2-Oxo-2,3-dihydrofuran-5-acetate. 2-Carboxy-2,5-dihydro-5-oxofuran-2-acetate <=> 2-Oxo-2,3-dihydrofuran-5-acetate + CO2 (R03470, EC 4.1.1.44). Catalysed by 4-carboxymuconolactone decarboxylase: LHK_02979.
  3'-AMP <=> Adenosine. 3'-AMP + H2O <=> Adenosine + Orthophosphate (R01562, EC 3.1.3.6). Catalysed by 5'/3'-nucleotidase: surE.
  3'-UMP <=> Uridine. 3'-UMP + H2O <=> Uridine + Orthophosphate (R01877, EC 3.1.3.6). Catalysed by 5'/3'-nucleotidase: surE.
  Carbamate <=> Carbamoyl phosphate. ATP + Carbamate <=> ADP + Carbamoyl phosphate (R01395, EC 2.7.2.2, 6.3.5.5). Catalysed by carbamate kinase: arcC-1, arcC-2; carbamoyl-phosphate synthase large subunit: carB; carbamoyl-phosphate synthase small subunit: carA.
  Hydrogen selenide <=> Selenophosphoric acid. ATP + Hydrogen selenide + H2O <=> AMP + Selenophosphoric acid + Orthophosphate (R03595, EC 2.7.9.3). Catalysed by selenide, water dikinase: selD (LHK_01093).
  Selenophosphoric acid <=> L-Selenocysteinyl-tRNA(Sec). L-Seryl-tRNA(Sec) + Selenophosphoric acid <=> L-Selenocysteinyl-tRNA(Sec) + Orthophosphate (R08219, EC 2.9.1.1). Catalysed by L-seryl-tRNA(Ser) seleniumtransferase: LHK_00759.
  Linoleate <=> Phosphatidylcholine. Phosphatidylcholine + H2O <=> 1-Acyl-sn-glycero-3-phosphocholine + Linoleate (R07064, EC 3.1.1.4). Catalysed by phospholipase A1/A2: LHK_00790.
  Glutaminyl-tRNA <=> L-Glutamine. ATP + L-Glutamine + tRNA(Gln) <=> AMP + Diphosphate + Glutaminyl-tRNA (R03652, EC 6.1.1.18). Catalysed by glutaminyl-tRNA synthetase: syq (LHK_01404).
  Phylloquinone <=> Phylloquinol. Phylloquinone + NADH + H+ <=> Phylloquinol + NAD+ (R03816, EC 1.6.5.2). Catalysed by NAD(P)H dehydrogenase (quinone): LHK_00760, wrbA.
  Glutaminyl-tRNA <=> L-Glutamyl-tRNA(Gln). Glutaminyl-tRNA + L-Glutamate + Orthophosphate + ADP <=> L-Glutamyl-tRNA(Gln) + L-Glutamine + ATP + H2O (R03905, EC 6.3.5.7). Catalysed by aspartyl-tRNA(Asn)/glutamyl-tRNA(Gln) amidotransferase subunit A: gatA (LHK_03068); aspartyl-tRNA(Asn)/glutamyl-tRNA(Gln) amidotransferase subunit B: gatB (LHK_03067); aspartyl-tRNA(Asn)/glutamyl-tRNA(Gln) amidotransferase subunit C: gatC (LHK_03069).
  3'-CMP <=> Cytidine. 3'-CMP + H2O <=> Cytidine + Orthophosphate (R02370, EC 3.1.3.6). Catalysed by 5'/3'-nucleotidase: surE.
  3-Hydroxyisovaleryl-CoA <=> 3-Methylcrotonyl-CoA. 3-Hydroxyisovaleryl-CoA <=> 3-Methylcrotonyl-CoA + H2O (R04137, EC 4.2.1.17). Catalysed by enoyl-CoA hydratase: LHK_00990.
  (2S,3S)-3-Hydroxy-2-methylbutanoyl-CoA <=> 2-Methylbut-2-enoyl-CoA. (2S,3S)-3-Hydroxy-2-methylbutanoyl-CoA <=> 2-Methylbut-2-enoyl-CoA + H2O (R04204, EC 4.2.1.17). Catalysed by enoyl-CoA hydratase: LHK_00990.
  Se-Methyl-L-selenocysteine <=> Methaneselenol. Se-Methyl-L-selenocysteine + H2O <=> Pyruvate + Ammonia + Methaneselenol (R09366, EC 4.4.1.1). Catalysed by cystathionine gamma-lyase: metB.
  Selenohomocysteine <=> L-Selenomethionine. Selenohomocysteine + 5-Methyltetrahydropteroyltri-L-glutamate <=> L-Selenomethionine + Tetrahydropteroyltri-L-glutamate (R09365, EC 2.1.1.13, 2.1.1.14). Catalysed by 5-methyltetrahydrofolate--homocysteine methyltransferase: metH; 5-methyltetrahydropteroyltriglutamate--homocysteine methyltransferase: LHK_00469.
  L-Selenomethionine <=> Methaneselenol. L-Selenomethionine + H2O <=> Methaneselenol + Ammonia + 2-Oxobutanoate (R04770, EC 4.4.1.1). Catalysed by cystathionine gamma-lyase: metB.
  L-Selenomethionine <=> Selenomethionyl-tRNA(Met). ATP + L-Selenomethionine + tRNA(Met) <=> AMP + Diphosphate + Selenomethionyl-tRNA(Met) (R04773, EC 6.1.1.10). Catalysed by methionyl-tRNA synthetase: sym (LHK_00744).
  Guanosine 3'-phosphate <=> Guanosine. Guanosine 3'-phosphate + H2O <=> Guanosine + Orthophosphate (R02148, EC 3.1.3.6). Catalysed by 5'/3'-nucleotidase: surE.
  trans-3-Chloroallyl aldehyde <=> trans-3-Chloro-2-propene-1-ol. trans-3-Chloro-2-propene-1-ol + NAD+ <=> trans-3-Chloroallyl aldehyde + NADH + H+ (R05233, EC 1.1.1.1). Catalysed by S-(hydroxymethyl)glutathione dehydrogenase / alcohol dehydrogenase: fdhG.
  cis-3-Chloroallyl aldehyde <=> cis-3-Chloro-2-propene-1-ol. cis-3-Chloro-2-propene-1-ol + NAD+ <=> cis-3-Chloroallyl aldehyde + NADH + H+ (R05234, EC 1.1.1.1). Catalysed by S-(hydroxymethyl)glutathione dehydrogenase / alcohol dehydrogenase: fdhG.
  Adipyl-CoA <=> 5-Carboxy-2-pentenoyl-CoA. Adipyl-CoA + FAD <=> 5-Carboxy-2-pentenoyl-CoA + FADH2 (R06943, EC 1.3.99.-). Catalysed by acyl-CoA dehydrogenase: LHK_00992.
  Biuret <=> Urea-1-carboxylate. Biuret + H2O <=> Urea-1-carboxylate + Ammonia (R05563, EC 3.5.1.84). Catalysed by biuret amidohydrolase: LHK_01309.
  L-Allothreonine <=> Glycine. L-Allothreonine <=> Glycine + Acetaldehyde (R06171, EC 4.1.2.48). Catalysed by threonine aldolase: LHK_02154.
  1-(1-Alkenyl)-sn-glycero-3-phosphoethanolamine <=> O-1-Alk-1-enyl-2-acyl-sn-glycero-3-phosphoethanolamine. O-1-Alk-1-enyl-2-acyl-sn-glycero-3-phosphoethanolamine + H2O <=> 1-(1-Alkenyl)-sn-glycero-3-phosphoethanolamine + Carboxylate (R07379, EC 3.1.1.4). Catalysed by phospholipase A1/A2: LHK_00790.
  (S)-2-Aminobutanoate <=> 2-Oxobutanoate. (S)-2-Aminobutanoate + 2-Oxoglutarate <=> 2-Oxobutanoate + L-Glutamate (R10991, EC 2.6.1.42). Catalysed by branched-chain amino acid aminotransferase: ilvE.
  (S)-2-Aminobutanoate <=> gamma-L-Glutamyl-L-2-aminobutyrate. ATP + L-Glutamate + (S)-2-Aminobutanoate <=> ADP + Orthophosphate + gamma-L-Glutamyl-L-2-aminobutyrate (R10993, EC 6.3.2.2). Catalysed by glutamate---cysteine ligase: LHK_03085.
  gamma-L-Glutamyl-L-2-aminobutyrate <=> Ophthalmate. ATP + gamma-L-Glutamyl-L-2-aminobutyrate + Glycine <=> ADP + Orthophosphate + Ophthalmate (R10994, EC 6.3.2.3). Catalysed by glutathione synthase: gshB.
  H. pylori KDO2-lipid IVA <=> Stearoyl-KDO2-lipid IVA. Octadecanoyl-[acyl-carrier protein] + H. pylori KDO2-lipid IVA <=> Stearoyl-KDO2-lipid IVA + Acyl-carrier protein (R12193, EC 2.3.1.-). Catalysed by Kdo2-lipid IVA lauroyltransferase/acyltransferase: LHK_00580, LHK_00581.
  Acyl-[acyl-carrier protein] <=> Acyl phosphate. Acyl-[acyl-carrier protein] + Orthophosphate <=> Acyl phosphate + Acyl-carrier protein (R12240, EC 2.3.1.274). Catalysed by phosphate acyltransferase: plsX (LHK_00573).
  Triuret <=> 1-Carboxybiuret. Triuret + H2O <=> 1-Carboxybiuret + Ammonia (R13636, EC 3.5.2.-). Catalysed by triuret hydrolase: LHK_01309.
  Acyl-[acyl-carrier protein] + Malonyl-[acyl-carrier protein] <=> 3-Oxoacyl-[acyl-carrier protein] + CO2 + Acyl-carrier protein (R02768, EC 2.3.1.179). Catalysed by 3-oxoacyl-[acyl-carrier-protein] synthase II: LHK_00568.

## Other genes on the map
  LHK_00995: Probable cytochrome-c oxidase, subunit I [K00404; EC 7.1.1.9]
  LHK_00996: cytochrome c oxidase cbb3-type subunit II [K00405]
  LHK_00998: cytochrome c oxidase cbb3-type subunit III [K00406]
  ccoQ (LHK_00997): cytochrome c oxidase cbb3-type subunit IV [K00407]
  petA (LHK_02890): PetA [K00411; EC 7.1.1.8]
  petB (LHK_02889): ubiquinol-cytochrome c reductase cytochrome b subunit [K00412]
  petC (LHK_02888): ubiquinol-cytochrome c reductase cytochrome c1 subunit [K00413]
  LHK_02255: Cyd operon protein YbgT [K00424; EC 7.1.1.7]
  atpB-1 (LHK_03007): F-type H+-transporting ATPase subunit a [K02108]
  atpF (LHK_03005): F-type H+-transporting ATPase subunit b [K02109]
  atpE-1 (LHK_03006): F-type H+-transporting ATPase subunit c [K02110]
  atpA (LHK_03003): AtpA [K02111; EC 7.1.2.2, 7.2.2.1]
  atpB (LHK_03001): AtpB [K02112; EC 7.1.2.2, 7.2.2.1]
  atpH (LHK_03004): F-type H+-transporting ATPase subunit delta [K02113]
  atpE (LHK_03000): F-type H+-transporting ATPase subunit epsilon [K02114]
  atpG (LHK_03002): F-type H+-transporting ATPase subunit gamma [K02115]
  coxG (LHK_00171): cytochrome c oxidase assembly protein subunit 11 [K02258]
  coxA (LHK_00170): CoxA [K02274; EC 7.1.1.9]
  coxB (LHK_00169): CoxB [K02275; EC 7.1.1.9]
  LHK_00173: Cytochrome c oxidase, subunit III [K02276; EC 7.1.1.9]
  rfaC (LHK_00014): RfaC [K02841; EC 2.4.99.23]
  rfaF (LHK_02147): RfaF [K02843; EC 2.4.99.24]
  LHK_02954: O-antigen ligase [K02847; EC 2.4.99.26]
  ftsI (LHK_03062): FtsI [K03587; EC 3.4.16.4]
  mtgA (LHK_01872): MtgA [K03814; EC 2.4.99.28]
  mrcA (LHK_02959): MrcA [K05366; EC 2.4.99.28, 3.4.16.4]
  mrdA (LHK_03073): MrdA [K05515; EC 3.4.16.4]
  dacC (LHK_00975): DacC [K07258; EC 3.4.16.4]
  dacB (LHK_02836): DacB [K07259; EC 3.4.16.4, 3.4.21.-]
  LHK_00036: cytochrome c [K08738]
  LHK_00304: 2-(all-trans-polyprenyl)phenol 6-hydroxylase (prephenate) accessory factor UbiT [K24843]

## Modules complete in this genome
  Valine/isoleucine biosynthesis, pyruvate => valine / 2-oxobutanoate => isoleucine (M00019)
  Serine biosynthesis, glycerate-3P => serine (M00020)
  Cysteine biosynthesis, serine => cysteine (M00021)
  Shikimate pathway, phosphoenolpyruvate + erythrose-4P => chorismate (M00022)
  Tryptophan biosynthesis, chorismate => tryptophan (M00023)
  Tetrahydrofolate biosynthesis, GTP => THF (M00126)
  De novo purine biosynthesis, PRPP + glutamine => IMP (M00048)
  Adenine ribonucleotide biosynthesis, IMP => ADP,ATP (M00049)
  Guanine ribonucleotide biosynthesis, IMP => GDP,GTP (M00050)
  De novo pyrimidine biosynthesis, glutamine (+ PRPP) => UMP (M00051)
  Pyrimidine ribonucleotide biosynthesis, UMP => UDP/UTP,CDP/CTP (M00052)
  Cytochrome c oxidase, cbb3-type (M00156)
  Deoxyribonucleotide biosynthesis, ADP/GDP/CDP/UDP => dATP/dGTP/dCTP/dUTP (M00053)
  beta-Oxidation, acyl-CoA synthesis (M00086)
  CMP-KDO biosynthesis, ribulose-5P => CMP-KDO (M00063)
  ADP-LDmanHep biosynthesis, sedoheptulose-7P => ADP-LDmanHep (M00064)
  C1-unit interconversion, prokaryotes (M00140)
  Cytochrome bd ubiquinol oxidase (M00153)
  NADH:quinone oxidoreductase, prokaryotes (M00144)
  Succinate dehydrogenase, prokaryotes (M00149)
  Citrate cycle, first carbon oxidation, oxaloacetate => 2-oxoglutarate (M00010)
  Citrate cycle, second carbon oxidation, 2-oxoglutarate => oxaloacetate (M00011)
  Glyoxylate cycle (M00012)
  Pentose phosphate pathway (Pentose phosphate cycle) (M00004)
  PRPP biosynthesis, ribose-5P => PRPP (M00005)
  Pentose phosphate pathway, oxidative phase, glucose-6P => ribulose-5P (M00006)
  NAD biosynthesis, aspartate => quinolinate => NAD (M00115)
  Ubiquinone biosynthesis, prokaryotes, chorismate (+ polyprenyl-PP) => ubiquinol (M00117)
  Glutathione biosynthesis, glutamate => glutathione (M00118)
  Pentose phosphate pathway, non-oxidative phase, fructose-6P => ribose-5P (M00007)
  Citrate cycle (TCA cycle, Krebs cycle) (M00009)
  Proline biosynthesis, glutamate => proline (M00015)
  Lysine biosynthesis, succinyl-DAP pathway, aspartate => lysine (M00016)
  Threonine biosynthesis, aspartate => homoserine => threonine (M00018)
  Heme biosynthesis, plants and bacteria, glutamate => heme (M00121)
  Biotin biosynthesis, pimeloyl-ACP/CoA => biotin (M00123)
  Cytochrome bc1 complex respiratory unit (M00151)
  Cytochrome c oxidase, prokaryotes (M00155)
  Glycine cleavage system (M00621)
  Isoleucine biosynthesis, threonine => 2-oxobutanoate => isoleucine (M00570)
  Pimeloyl-ACP biosynthesis, BioC-BioH pathway, malonyl-ACP => pimeloyl-ACP (M00572)
  F-type ATPase, prokaryotes and chloroplasts (M00157)
  Phosphate acetyltransferase-acetate kinase pathway, acetyl-CoA => acetate (M00579)
  Leucine biosynthesis, 2-oxoisovalerate => 2-oxoisocaproate (M00432)
  Fatty acid biosynthesis, initiation (M00082)
  Fatty acid biosynthesis, elongation (M00083)
  CAM (Crassulacean acid metabolism), dark (M00168)
  Pyruvate oxidation, pyruvate => acetyl-CoA (M00307)
  Phosphatidylethanolamine (PE) biosynthesis, PA => PS => PE (M00093)
  Arginine biosynthesis, ornithine => arginine (M00844)
  Siroheme biosynthesis, glutamyl-tRNA => siroheme (M00846)
  dTDP-L-Rha biosynthesis, Glc-1P => dTDP-L-Rha (M00793)
  Lipoic acid biosynthesis, plants and bacteria, octanoyl-ACP => dihydrolipoyl-E2/H (M00881)
  Molybdenum cofactor biosynthesis, GTP => molybdenum cofactor (M00880)
  Pyrimidine deoxyribonucleotide biosynthesis, UDP => dTTP (M00938)
  Proline degradation, proline => glutamate (M00970)
  UDP-GlcNAc biosynthesis, prokaryotes, Fru-6P => UDP-GlcNAc (M00909)
  Thiamine salvage pathway, HMP/HET => TMP (M00899)
  Ubiquinone biosynthesis, O2-independent, prokaryotes, chorismate (+ polyprenyl-PP) => ubiquinol (M00989)
  UDP-MurNAc biosynthesis, Fru-6P => UDP-MurNAc (M00995)
  PreQ1 biosynthesis, GTP => 7-Aminomethyl-7-deazaguanine (M00988)
  UDP-MurNAc biosynthesis, anhMurNAc => UDP-MurNAc (M00996)
  Methylcitrate cycle (M00982)
  GDP-Man biosynthesis, Fru-6P => GDP-Man (M01000)
